EMBL GEMs Lactobacillus animalis KCTC 3501 DSM 20602: Alternate Carbon Metabolism
Organism: Lactobacillus animalis KCTC 3501 DSM 20602
63 reactions and 50 genes.
The model file names no subsystems; reactions are grouped by the subsystem or pathway that their identifiers have in BiGG, VMH, KEGG or MetaCyc, so a group may be only a fragment of its pathway.

reaction | equation | compartment | EC | gene rule | PMID
5DGLCNR: 5-dehydro-D-gluconate reductase | 5-Dehydro-D-gluconate + H+ + NADPH <=> D-Gluconate + NADP+ | cytosol | 1.1.1.69 | WP_010688332.1 | -
AB6PGH: Arbutin 6-phosphate glucohydrolase | Arbutin 6-phosphate + H2O => D-Glucose 6-phosphate + Hydroquinone | cytosol | 3.2.1.86 | WP_010689446.1 or WP_010690021.1 | -
PGMT: Phosphoglucomutase | D-Glucose 1-phosphate <=> D-Glucose 6-phosphate | cytosol | 5.4.2.5 | WP_010688078.1 or WP_010688713.1 | -
TRE6PS: Alpha,alpha-trehalose-phosphate synthase (UDP-forming) | D-Glucose 6-phosphate + UDPglucose => H+ + Alpha,alpha'-Trehalose 6-phosphate + UDP | cytosol | 2.4.1.15 | - | -
TRE6PH: Trehalose-6-phosphate hydrolase | H2O + Alpha,alpha'-Trehalose 6-phosphate => D-Glucose 6-phosphate + D-Glucose | cytosol | 3.2.1.93 | WP_010688412.1 | -
ACM6PH: N-acetylmuramate 6-phosphate hydrolase | N-acetylmuramate 6-phosphate + H2O => N-Acetyl-D-glucosamine 6-phosphate + D-Lactate | cytosol | 4.2.1.126 | WP_010688341.1 | -
AGDC: N-acetylglucosamine-6-phosphate deacetylase | N-Acetyl-D-glucosamine 6-phosphate + H2O => Acetate + D-Glucosamine 6-phosphate | cytosol | 3.5.1.25 | WP_010688548.1 | -
G6PDA: Glucosamine-6-phosphate deaminase | D-Glucosamine 6-phosphate + H2O => D-Fructose 6-phosphate + Ammonium | cytosol | 3.5.99.6 | WP_010688292.1 | -
F6PP: D-fructose 6-phosphate phosphatase | D-Fructose 6-phosphate + H2O => D-Fructose + Phosphate | cytosol | - | WP_010688088.1 or WP_010689832.1 | -
HEX7: Hexokinase (D-fructose:ATP) | ATP + D-Fructose => ADP + D-Fructose 6-phosphate + H+ | cytosol | 2.7.1.4 | GSR62_RS00795 [WP_010690279_1] | -
MAN6PI: Mannose-6-phosphate isomerase | D-Mannose 6-phosphate <=> D-Fructose 6-phosphate | cytosol | 5.3.1.8 | WP_010688640.1 | -
AMANAPEr: N-acetylmannosamine 6-phosphate epimerase | N-Acetyl-D-mannosamine 6-phosphate <=> N-Acetyl-D-glucosamine 6-phosphate | cytosol | 5.1.3.9 | GSR62_RS08240 [WP_029507279_1] | -
ADNUC: Adenosine hydrolase | Adenosine + H2O => Adenine + D-Ribose | cytosol | 3.2.2.8 | WP_010688182.1 | -
RBK: Ribokinase | ATP + D-Ribose => ADP + H+ + Alpha-D-Ribose 5-phosphate | cytosol | 2.7.1.15 | WP_010689901.1 | -
PPM: Phosphopentomutase | Alpha-D-Ribose 1-phosphate <=> Alpha-D-Ribose 5-phosphate | cytosol | 5.4.2, 5.4.2.2, 5.4.2.7 | WP_010689144.1 | -
R5PP: Ribose 5-phosphate phosphatase | H2O + Alpha-D-Ribose 5-phosphate => Phosphate + D-Ribose | cytosol | - | WP_010688088.1 or WP_010689832.1 | -
ALCD4: Alcohol dehydrogenase (butanol) | NAD+ + Butanol <=> Butanal + H+ + NADH | cytosol | 1.1.1, 1.1.1.- | WP_056938458.1 | -
BUTAFDOR: Butyraldehyde:ferredoxin oxidoreductase | Butanal + H2O + Ferredoxin (oxidized form 4:2) <=> Butyrate (n-C4:0) + 3 H+ + Ferredoxin (reduced form 4:2) | cytosol | - | - | -
AMANK: N-acetyl-D-mannosamine kinase | N-Acetyl-D-mannosamine + ATP => N-Acetyl-D-mannosamine 6-phosphate + ADP + H+ | cytosol | 2.7.1.60 | hprK [WP_010689405_1] | -
ARABDI: L-fucose isomerase | D Arabinose <=> D-Ribulose | cytosol | 5.3.1.3 | WP_010688569.1 | -
BGLA1: 6-phospho-beta-glucosidase | H2O + 6pgg c => D-Glucose 6-phosphate + D-Glucose | cytosol | - | WP_010690021.1 | -
CYTDH: Cytidine hydrolase | Cytidine + H2O => Cytosine + D-Ribose | cytosol | 3.2.2.8 | WP_010688182.1 or WP_010688354.1 | -
DRBK: Deoxyribokinase | ATP + Deoxyribose => 2-Deoxy-D-ribose 5-phosphate + ADP + H+ | cytosol | 2.7.1.15 | WP_010689901.1 | -
DRPA: Deoxyribose-phosphate aldolase | 2-Deoxy-D-ribose 5-phosphate => Acetaldehyde + Glyceraldehyde 3-phosphate | cytosol | 4.1.2.4 | deoC [WP_010689145_1] | -
TGBPA: Tagatose-bisphosphate aldolase | D-Tagatose 1,6-biphosphate <=> Dihydroxyacetone phosphate + Glyceraldehyde 3-phosphate | cytosol | 4.1.2.40 | - | -
G3PD2: Glycerol-3-phosphate dehydrogenase (NADP) | Glycerol 3-phosphate + NADP+ <=> Dihydroxyacetone phosphate + H+ + NADPH | cytosol | 1.1.1.94 | WP_010688436.1 | -
PPM2: Phosphopentomutase 2 (deoxyribose) | 2-Deoxy-D-ribose 1-phosphate <=> 2-Deoxy-D-ribose 5-phosphate | cytosol | 5.4.2.7 | WP_010689144.1 | -
FAO4: Fatty acid oxidation (Butanoyl-CoA ) | Butanoyl-CoA + FAD + H2O + NAD+ => Acetoacetyl-CoA + FADH2 + H+ + NADH | cytosol | - | - | -
FFSD: Beta-fructofuranosidase | H2O + Sucrose 6-phosphate => D-Fructose + D-Glucose 6-phosphate | cytosol | 3.2.1.26 | WP_010688368.1 or WP_010688415.1 | -
FRUK: Fructose-1-phosphate kinase | ATP + D-Fructose 1-phosphate => ADP + D-Fructose 1,6-bisphosphate + H+ | cytosol | 2.7.1.56 | pfkB [WP_010690213_1] | -
GALS3: A-galactosidase (melibiose) | H2O + Melibiose => D-Galactose + D-Glucose | cytosol | 3.2.1.22 | WP_010688073.1 or WP_056938447.1 | -
GALKr: Galactokinase | ATP + D-Galactose <=> ADP + Alpha-D-Galactose 1-phosphate + H+ | cytosol | 2.7.1.6 | WP_010688583.1 | -
GUI1: Glucuronate isomerase (D-glucuronate) | D-Glucuronate <=> D-Fructuronate | cytosol | 5.3.1.12 | WP_010688330.1 | -
MANAO: Mannonate oxidoreductase | D-Mannonate + NAD+ <=> D-Fructuronate + H+ + NADH | cytosol | 1.1.1.57 | - | -
GUI2: Glucuronate isomerase (D-galacturonate) | D-Galacturonate <=> D-Tagaturonate | cytosol | 5.3.1.12 | WP_010688330.1 | -
INOSR: Ketoinositol reductase | Myo-Inositol + NADP+ <=> H+ + NADPH + 2-Inosose | cytosol | - | - | -
LACZ: B-galactosidase | H2O + Lactose => D-Galactose + D-Glucose | cytosol | 3.2.1.23 | WP_010688578.1 | -
LACZpp: B-galactosidase | H2O + Lactose => D-Galactose + D-Glucose | periplasm | 3.2.1.23 | WP_010688335.1 | -
LCADi: Lactaldehyde dehydrogenase | H2O + L-Lactaldehyde + NAD+ => 2 H+ + L-Lactate + NADH | cytosol | 1.2.1.22 | WP_056938458.1 | -
LCARS: Lacaldehyde reductase (S-propane-1,2-diol forming) | H+ + L-Lactaldehyde + NADH <=> (S)-Propane-1,2-diol + NAD+ | cytosol | 1.1.1.77 | WP_010688351.1 | -
MLTG5: Maltodextrin glucosidase (maltoheptaose) | H2O + Maltoheptaose => D-Glucose + Maltohexaose | cytosol | 3.2.1.20 | WP_010688073.1 or GSR62_RS08765 [WP_010688411_1] or WP_010688412.1 | -
MLTG4: Maltodextrin glucosidase (maltohexaose) | H2O + Maltohexaose => D-Glucose + Maltopentaose | cytosol | 3.2.1.20 | WP_010688073.1 or GSR62_RS08765 [WP_010688411_1] or WP_010688412.1 | -
MLTG3: Maltodextrin glucosidase (maltopentaose) | H2O + Maltopentaose => D-Glucose + Maltotetraose | cytosol | 3.2.1.74 | WP_010688073.1 or GSR62_RS08765 [WP_010688411_1] or WP_010688412.1 | -
MLTG2: Maltodextrin glucosidase (maltotetraose) | H2O + Maltotetraose => D-Glucose + Maltotriose | cytosol | - | WP_010688073.1 or GSR62_RS08765 [WP_010688411_1] or WP_010688412.1 | -
MLTG1: Maltodextrin glucosidase (maltotriose) | H2O + Maltotriose => D-Glucose + Maltose | cytosol | 3.2.1.20 | WP_010688073.1 or GSR62_RS08765 [WP_010688411_1] or WP_010688412.1 | -
MNNH: D-mannonate hydrolyase | D-Mannonate => 2-Dehydro-3-deoxy-D-gluconate + H2O | cytosol | 4.2.1.8 | WP_010688331.1 | -
DDGLK: 2-dehydro-3-deoxygluconokinase | 2-Dehydro-3-deoxy-D-gluconate + ATP => 2-Dehydro-3-deoxy-D-gluconate 6-phosphate + ADP + H+ | cytosol | 2.7.1.45 | - | -
OBTFL: 2-Oxobutanoate formate lyase | 2-Oxobutanoate + CoA => Formate + Propanoyl-CoA | cytosol | 2.3.1.54 | WP_010690139.1 or (WP_010688233.1 and WP_050778941.1) or (WP_010690139.1 and WP_010690140.1) | -
FORCT: Formyl-CoA Transferase | Formyl-CoA + Oxalate <=> Formate + Oxalyl-CoA | cytosol | 2.8.3.16 | frc [WP_010690131_1] | -
OXCDC: Oxalyl-CoA decarboxylase | H+ + Oxalyl-CoA => CO2 + Formyl-CoA | cytosol | 4.1.1.8 | oxc [WP_010690130_1] | -
PTA2: Phosphate acetyltransferase | Phosphate + Propanoyl-CoA => CoA + Propanoyl phosphate | cytosol | 2.3.1.8 | WP_010688086.1 | -
PPAKr: Propionate kinase | ADP + Propanoyl phosphate <=> ATP + Propionate (n-C3:0) | cytosol | 2.7.2.15 | WP_010688281.1 or WP_010688498.1 | -
ACCOAL: Acetate-CoA ligase (ADP-forming) | ATP + CoA + Propionate (n-C3:0) => ADP + Phosphate + Propanoyl-CoA | cytosol | 6.2.1.13 | - | -
PFK_2: Phosphofructokinase | ATP + D-Tagatose 6-phosphate => ADP + H+ + D-Tagatose 1,6-biphosphate | cytosol | 2.7.1.56 | pfkA [WP_010689116_1] | -
PGLYCP: Phosphoglycolate phosphatase | 2-Phosphoglycolate + H2O => Glycolate + Phosphate | cytosol | 3.1.3.18 | WP_010688356.1 | -
PMANM: Phosphomannomutase | D-Mannose 1-phosphate <=> D-Mannose 6-phosphate | cytosol | 5.4.2.8 | WP_056938480.1 | -
MN6PP: Mannose 6-phosphate phosphatase | H2O + D-Mannose 6-phosphate => D-Mannose + Phosphate | cytosol | - | GSR62_RS02645 [WP_010688036_1] or WP_010688088.1 or WP_010689832.1 | -
HEX4: Hexokinase (D-mannose:ATP) | ATP + D-Mannose => ADP + H+ + D-Mannose 6-phosphate | cytosol | 2.7.1.7 | - | -
SUCR: Sucrose hydrolyzing enzyme | H2O + Sucrose => D-Fructose + D-Glucose | cytosol | 3.2.1.48 | WP_010688368.1 or WP_010688412.1 or WP_010688415.1 | -
UDPG4E: UDPglucose 4-epimerase | UDPglucose <=> UDPgalactose | cytosol | 5.1.3.2 | WP_010688276.1 | -
URIH: Uridine hydrolase | H2O + Uridine => D-Ribose + Uracil | cytosol | 3.2.2.3 | WP_010688182.1 or WP_010688354.1 | -
G3PT: Glycerol-3-phosphatase | Glycerol 3-phosphate + H2O => Glycerol + Phosphate | cytosol | 3.1.3.21 | WP_010688088.1 or WP_010689832.1 | -
GLYK: Glycerol kinase | ATP + Glycerol => ADP + Glycerol 3-phosphate + H+ | cytosol | 2.7.1.30 | WP_010688305.1 | -